AGORA2 Streptococcus mutans 4VF1: genome-scale metabolic model of Streptococcus mutans 4VF1 (version 2.01)
AGORA2 reconstructs the metabolism of human-associated microbes: drafts from KBase/ModelSEED refined with the DEMETER pipeline (Heinken et al. 2023, PMID 36658342).

The model has 1385 reactions, 1355 metabolites and 861 genes. Metabolites by compartment: cytosol 1199, extracellular space 156.

Subsystems (reactions, genes):
- Exchange/demand reaction: 165, 122
- Transport, extracellular: 149, 99
- Glycerophospholipid metabolism: 132, 47
- Fatty acid synthesis: 114, 8
- Cell wall biosynthesis: 61, 36
- Nucleotide interconversion: 56, 45
- Glycolysis/gluconeogenesis: 30, 41
- Valine, leucine, and isoleucine metabolism: 28, 22
- Folate metabolism: 26, 27
- Methionine and cysteine metabolism: 25, 32
- Xenobiotics metabolism: 25, 16
- Pyrimidine synthesis: 22, 16
- Arginine and proline metabolism: 19, 19
- Starch and sucrose metabolism: 19, 12
- Peptide metabolism: 18, 3
- Ubiquinone and other terpenoid-quinone biosynthesis: 16, 2
- Pyruvate metabolism: 16, 28
- Tryptophan metabolism: 15, 15
- Flavonoid, isoflavonoid, and polyphenol metabolism: 15, 11
- Glycine, serine, alanine, and threonine metabolism: 15, 15
- Histidine metabolism: 15, 16
- Pyrimidine catabolism: 15, 16
- Aminosugar metabolism: 14, 15
- NAD metabolism: 14, 16
- Purine catabolism: 13, 15
- Reactions with no subsystem: 13, 16
- Phenylalanine metabolism: 13, 20
- Pentose phosphate pathway: 13, 14
- Fructose and mannose metabolism: 13, 19
- Pentose and glucuronate interconversions: 11, 13
- Fatty acid oxidation: 11, 9
- Purine synthesis: 11, 11
- Lysine metabolism: 10, 11
- CoA synthesis: 10, 11
- Galactose metabolism: 10, 11
- Vitamin B12 metabolism: 10, 1
- Propanoate metabolism: 8, 15
- Plant polysaccharide degradation: 8, 2
- Urea cycle: 8, 7
- Citric acid cycle: 8, 11
- Alanine and aspartate metabolism: 8, 9
- Glutamate metabolism: 8, 13
- Vitamin B6 metabolism: 7, 9
- Sulfur metabolism: 7, 9
- Heme synthesis: 7, 2
- Squalene and cholesterol synthesis: 7, 16
- Terpenoid backbone biosynthesis: 6, 3
- Vitamin B2 metabolism: 6, 8
- Miscellaneous: 6, 8
- Inositol phosphate metabolism: 6, 5
- Thiamine metabolism: 6, 7
- Tyrosine metabolism: 5, 12
- Beta-alanine metabolism: 5, 9
- Butanoate metabolism: 5, 9
- Glutathione metabolism: 5, 8
- N-glycan degradation: 5, 3
- O-glycan degradation: 5, 2
- Nucleotide salvage pathway: 4, 6
- Drug metabolism: 4, 3
- Nucleotide sugar metabolism: 4, 8
- Tetrahydrobiopterin metabolism: 4, 4
- Vitamin A metabolism: 4, 5
- Unassigned: 4, 9
- Sphingolipid metabolism: 3, 1
- Biotin metabolism: 3, 5
- Ascorbate and aldarate metabolism: 3, 4
- Cholesterol metabolism: 3, 2
- Glyoxylate and dicarboxylate metabolism: 3, 4
- Bile acid metabolism: 3, 4
- Lipopolysaccharide biosynthesis: 3, 4
- Fatty acid biosynthesis: 3, 1
- Benzoate degradation: 2, 3
- Zeatin biosynthesis: 2, 2
- Toluene degradation: 2, 2
- Steroid metabolism: 2, 2
- Atrazine degradation: 2, 2
- C5-branched dibasic acid metabolism: 2, 3
- Methane metabolism: 2, 2
- tRNA Charging: 2, 1
- Geraniol degradation: 2, 3
- Histone phosphorylation: 2, 6
- Limonene and pinene degradation: 2, 2
- ROS detoxification: 2, 3
- Taurine and hypotaurine metabolism: 2, 2
- Carbon fixation pathways in prokaryotes: 1, 1
- Aminobenzoate degradation: 1, 1
- Biosynthesis of siderophore group nonribosomal peptides: 1, 2
- Primary amine metabolism: 1, 2
- Cyanoamino acid metabolism: 1, 2
- Oxidative phosphorylation: 1, 2
- Lipoate metabolism: 1, 1
- Isoquinoline alkaloid biosynthesis: 1, 1
- Carbon fixation in photosynthetic organisms: 1, 1
- Selenoamino acid metabolism: 1, 2
- Others: 1, 3
- CoA catabolism: 1, 1
- Bile acid synthesis: 1, 2